glucosinolate biosynthesis from tryptophan in Oribacterium sp. P6A1
Subsystem of Oribacterium_sp._P6A1_[OrispP6A1_FD]-draft (thh32/MiMiC2), a genome-scale metabolic model of Oribacterium sp. P6A1. It holds 7 reactions and 4 genes.

- H2O + L-Cysteine => H+ + NH3 + Pyruvate + H2S in the cytosol. L-Cysteine hydrogen-sulfide-lyase (deaminating; pyruvate-forming) (EC 4.4.1.1, 4.2.1.15), encoded by scaffold00001_21183_19894 or scaffold00010_11908_10769 or scaffold00010_40759_39485 or scaffold00010_13127_11967. KEGG R00782; MetaNetX MNXR96994.
- H2O + L-Cystine <=> NH3 + Pyruvate + Thiocysteine in the cytosol. L-Cystine L-Cysteine-lyase (deaminating) (EC 4.4.1.1, 4.2.1.15), encoded by scaffold00001_21183_19894 or scaffold00010_11908_10769 or scaffold00010_40759_39485 or scaffold00010_13127_11967. KEGG R02408; MetaNetX MNXR96943.
- H2O + Cystathionine => NH3 + Pyruvate + Homocysteine in the cytosol. Cystathionine L-homocysteine-lyase (deaminating) (EC 4.4.1.13, 4.4.1.6, 4.4.1.8), encoded by scaffold00010_13127_11967.
- H2O + Selenocystathionine => NH3 + Pyruvate + Selenohomocysteine in the cytosol. Selenocystathionine L-homocysteine-lyase (deaminating) (EC 4.4.1.13, 4.4.1.6, 4.4.1.8), encoded by scaffold00010_13127_11967. KEGG R04941; MetaNetX MNXR104316.
- H2O + H+ + S-Alkyl-L-cysteine => NH3 + Pyruvate + Alkyl thiol in the cytosol. S-Alkyl-L-cysteine alkylthiol-lyase (deaminating) (EC 4.4.1.13, 4.4.1.6, 4.4.1.8), encoded by scaffold00010_13127_11967. KEGG R02953; MetaNetX MNXR107849.
- H2O + H+ + S-Aryl-L-cysteine => NH3 + Pyruvate + RSH in the cytosol. RS-CH2-CH(NH3+)COO- thiol-lyase (deaminating) (EC 4.4.1.13, 4.4.1.6, 4.4.1.8), encoded by scaffold00010_13127_11967. KEGG R03528; MetaNetX MNXR108231.
- H2O + (2R)-2-azaniumyl-4-{[(2R)-2-azaniumyl-2-carboxylatoethyl]sulfanyl}butanoate => NH3 + Pyruvate + Homocysteine in the cytosol. L-cystathionine L-homocysteine-lyase (deaminating; pyruvate-forming) (EC 4.4.1.13, 4.4.1.6, 4.4.1.8), encoded by scaffold00010_13127_11967.

Genes: scaffold00001_21183_19894, scaffold00010_11908_10769, scaffold00010_40759_39485, scaffold00010_13127_11967